Path2Models BMID000000142622: Pantothenate and CoA biosynthesis
Organism: Mycobacterium tuberculosis RGTB423
19 reactions and 18 genes.
The model assigns no subsystems; reactions are grouped by the KEGG pathway of their KEGG reaction, so a group may be only a fragment of its pathway. Arrows are two-way because the pipeline did not curate directions.

1. pyruvate:pyruvate acetaldehydetransferase (decarboxylating), EC 2.2.1.6, 4.1.3.18
   H(+) + 2 pyruvate ⇌ CO(2) + 2-acetyllactate  (intracellular)
   Genes: MRGA423_11380 or MRGA423_18670 or MRGA423_22125
   KEGG R00006, R00226

2. 2,3-Dihydroxy-3-methylbutanoate:NADP+ oxidoreductase (isomerizing), EC 1.1.1.86
   H(+) + 2-acetyllactate + NADPH ⇌ NADP(+) + 2,3-dihydroxy-3-methylbutanoate  (intracellular)
   Genes: MRGA423_18665
   KEGG R03051, R04439

3. 2,3-Dihydroxy-3-methylbutanoate hydro-lyase, EC 4.2.1.9
   2,3-dihydroxy-3-methylbutanoate ⇌ H2O + 3-methyl-2-oxobutanoate  (intracellular)
   Genes: MRGA423_01215
   KEGG R01209, R04441

4. L-Valine:2-oxoglutarate aminotransferase, EC 2.6.1.42, 2.6.1.6
   3-methyl-2-oxobutanoate + L-glutamate ⇌ L-valine zwitterion + 2-oxoglutarate  (intracellular)
   Genes: MRGA423_13745 or MRGA423_02120
   KEGG R01214

5. 5,10-Methylenetetrahydrofolate:3-methyl-2-oxobutanoate hydroxymethyltransferase, EC 2.1.2.11
   (6R)-5,10-methylenetetrahydrofolate + H2O + 3-methyl-2-oxobutanoate ⇌ (6S)-5,6,7,8-tetrahydrofolate + 2-dehydropantoate  (intracellular)
   Genes: MRGA423_13855
   KEGG R01226

6. (R)-Pantoate:NADP+ 2-oxidoreductase, EC 1.1.1.169
   H(+) + NADPH + 2-dehydropantoate ⇌ NADP(+) + (R)-pantoate  (intracellular)
   Genes: MRGA423_16100
   KEGG R02472

7. (R)-Pantoate:beta-alanine ligase (AMP-forming), EC 6.3.2.1
   H(+) + diphosphate(3-) + AMP + (R)-pantothenate ⇌ beta-alanine zwitterion + ATP + (R)-pantoate  (intracellular)
   Genes: MRGA423_22765
   KEGG R02473

8. L-aspartate 1-carboxy-lyase (beta-alanine-forming), EC 4.1.1.11, 4.1.1.15
   H(+) + L-aspartate(1-) ⇌ CO(2) + beta-alanine zwitterion  (intracellular)
   Genes: MRGA423_21620 or MRGA423_22760
   KEGG R00489

9. Pantothenate amidohydrolase, EC 3.5.1.22
   H2O + (R)-pantothenate ⇌ beta-alanine zwitterion + (R)-pantoate  (intracellular)
   Genes: MRGA423_22765
   KEGG R02474

10. N-[(R)-4'-Phosphopantothenoyl]-L-cysteine carboxy-lyase, EC 4.1.1.36
   H(+) + N-[(R)-4-phosphonatopantothenoyl]-L-cysteinate ⇌ CO(2) + D-pantetheine 4'-phosphate  (intracellular)
   Genes: MRGA423_08715
   KEGG R03269

11. ATP:pantothenate 4'-phosphotransferase, EC 2.7.1.33, 2.7.1.34
   H(+) + D-pantetheine 4'-phosphate + ADP ⇌ pantetheine + ATP  (intracellular)
   Genes: MRGA423_06840 or MRGA423_22755
   KEGG R02971

12. ATP:pantetheine-4'-phosphate adenylyltransferase, EC 2.7.7.3
   H(+) + ATP + D-pantetheine 4'-phosphate ⇌ diphosphate(3-) + 3'-dephospho-CoA(2-)  (intracellular)
   Genes: MRGA423_18425
   KEGG R03035

13. ATP:dephospho-CoA 3'-phosphotransferase, EC 2.7.1.24
   H(+) + CoA + ADP ⇌ ATP + 3'-dephospho-CoA(2-)  (intracellular)
   Genes: MRGA423_10180
   KEGG R00130

14. Dephospho-CoA nucleotidohydrolase, EC 3.6.1.9
   H2O + 3'-dephospho-CoA(2-) ⇌ 2 H(+) + AMP + D-pantetheine 4'-phosphate  (intracellular)
   Genes: MRGA423_18425
   KEGG R03036

15. (R)-4'-Phosphopantothenate:L-cysteine ligase, EC 6.3.2.5
   H(+) + diphosphate(3-) + AMP + N-[(R)-4-phosphonatopantothenoyl]-L-cysteinate ⇌ ATP + (R)-4'-phosphopantothenate + L-cysteine zwitterion  (intracellular)
   Genes: MRGA423_08715
   KEGG R04230

16. (R)-4'-Phosphopantothenate:L-cysteine ligase, EC 6.3.2.5
   (R)-4'-phosphopantothenate + L-cysteine zwitterion + CTP(3-) ⇌ H(+) + diphosphate(3-) + CMP + N-[(R)-4-phosphonatopantothenoyl]-L-cysteinate  (intracellular)
   Genes: MRGA423_08715
   KEGG R04231

17. ATP:pantothenate 4'-phosphotransferase, EC 2.7.1.33
   H(+) + N-[(R)-4-phosphonatopantothenoyl]-L-cysteinate + ADP ⇌ ATP + N-[(R)-pantothenoyl]-L-cysteinate  (intracellular)
   Genes: MRGA423_06840 or MRGA423_22755
   KEGG R04391

18. ATP:pantothenate 4'-phosphotransferase, EC 2.7.1.33
   H(+) + (R)-4'-phosphopantothenate + ADP ⇌ ATP + (R)-pantothenate  (intracellular)
   Genes: MRGA423_06840 or MRGA423_22755
   KEGG R03018

19. CoA:apo-[acyl-carrier-protein] pantetheinephosphotransferase, EC 2.7.8.-, 2.7.8.7
   CoA + apo-[acyl-carrier protein] ⇌ adenosine 3',5'-bisphosphate + holo-[acyl-carrier protein]  (intracellular)
   Genes: MRGA423_15785
   KEGG R01625